One subsystem of Geobacter sulfurreducens KN400 (jmcamza/biotech-strains-gems), a genome-scale metabolic model of Geobacter sulfurreducens KN400: 19 reactions and 2 genes.
The model file names no subsystems; reactions are grouped by the subsystem or pathway that their identifiers have in BiGG, VMH, KEGG or MetaCyc, so a group may be only a fragment of its pathway.

1. 2-oxobutanoate transport via diffusion (extracellular to periplasm)
   2-Oxobutanoate [extracellular space] <-> 2-Oxobutanoate [periplasm]
   Genes: WP_010942390.1 or WP_014551297.1

2. 3,4DHBZt2
   3,4-Dihydroxybenzoate [extracellular space] <-> 3,4-Dihydroxybenzoate [periplasm]

3. 3-methylbutanoic acid transport via diffusion (extracellular to periplasm)
   3-Methylbutanoic acid [extracellular space] <-> 3-Methylbutanoic acid [periplasm]
   Genes: WP_010942390.1 or WP_014551297.1

4. 4-hydroxybenzaldehyde transport via diffusion (extracellular to periplasm)
   4-Hydroxybenzaldehyde [extracellular space] <-> 4-Hydroxybenzaldehyde [periplasm]
   Genes: WP_010942390.1 or WP_014551297.1

5. 4-Hydroxybenzoate transport (extracellular)
   4-Hydroxybenzoate [extracellular space] <-> 4-Hydroxybenzoate [periplasm]
   Genes: WP_010942390.1 or WP_014551297.1

6. Arsenate transporter (extracellular to periplasm)
   Arsenate [extracellular space] <-> Arsenate [periplasm]
   Genes: WP_010942390.1 or WP_014551297.1

7. Butanol transport via diffusion (extracellular to periplasm)
   Butanol [extracellular space] <-> Butanol [periplasm]
   Genes: WP_010942390.1 or WP_014551297.1

8. Benzaldehyde transport via diffusion (Extra-organism to periplasm)
   Benzaldehyde [periplasm] <-> Benzaldehyde [extracellular space]
   Genes: WP_010942390.1 or WP_014551297.1

9. Benzoate transport via diffusion (extracellular to periplasm)
   Benzoate [extracellular space] <-> Benzoate [periplasm]
   Genes: WP_010942390.1 or WP_014551297.1

10. Cromate transport via diffusion (extracellular to periplasm)
   Chromate [extracellular space] <-> Chromate [periplasm]
   Genes: WP_010942390.1 or WP_014551297.1

11. Fe-enterobactin transport via ton system (extracellular)
   Fe-enterobactin [extracellular space] + H+ [periplasm] -> H+ [cytosol] + Fe-enterobactin [periplasm]

12. Guanine transport via diffusion (extracellular to periplasm)
   Guanine [extracellular space] <-> Guanine [periplasm]
   Genes: WP_010942390.1 or WP_014551297.1

13. 4-hydroxyphenylacetate transport via diffusion (extracellular to periplasm)
   4-Hydroxyphenylacetate [extracellular space] <-> 4-Hydroxyphenylacetate [periplasm]

14. Isobutyrate transport via diffusion (extracellular to periplasm)
   Isobutyrate [extracellular space] <-> Isobutyrate [periplasm]
   Genes: WP_010942390.1 or WP_014551297.1

15. Nitrogen exchange, diffusion (extra-organism to periplasm)
   Nitrogen [extracellular space] <-> Nitrogen [periplasm]
   Genes: WP_010942390.1 or WP_014551297.1

16. Oxalate:Formate antiporter (extracellular to periplasm)
   Oxalate [extracellular space] <-> Oxalate [periplasm]
   Genes: WP_010942390.1 or WP_014551297.1

17. Propanol transport via diffusion (extracellular to periplasm)
   1-Propanol [extracellular space] <-> 1-Propanol [periplasm]
   Genes: WP_010942390.1 or WP_014551297.1

18. Salmochelin S4 Fe III transport via ton system extracellular
   H+ [periplasm] + Salmochelin-S4-Fe-III [extracellular space] -> H+ [cytosol] + Salmochelin-S4-Fe-III [periplasm]

19. Toluene  outer membrane porin transport
   Toluene [extracellular space] <-> Toluene [periplasm]
   Genes: WP_010942390.1 or WP_014551297.1

Genes: WP_010942390.1, WP_014551297.1

Subsystem: Transport, Outer Membrane